# Glutathione metabolism - Burkholderia sp. CCGE1001
KEGG pathway bug00480
Organism: Burkholderia sp. CCGE1001 (Prokaryotes > Bacteria > Betaproteobacteria > Burkholderia)
Derived from the reference map by orthology, which does not show that the pathway is active here.
Class: Metabolism > Metabolism of other amino acids

Reactions:
  5-Oxoproline => L-Glutamate. ATP + 5-Oxoproline + 2 H2O <=> ADP + Orthophosphate + L-Glutamate (R00251, EC 3.5.2.9). Catalysed by 5-oxoprolinase (ATP-hydrolysing) subunit A: BC1001_3345; 5-oxoprolinase (ATP-hydrolysing) subunit B: BC1001_3343; 5-oxoprolinase (ATP-hydrolysing) subunit C: BC1001_3344.
  Glutathione => Cys-Gly + L-Glutamate. Glutathione + H2O <=> Cys-Gly + L-Glutamate (R00494, EC 3.4.19.13). Catalysed by gamma-glutamyltranspeptidase / glutathione hydrolase: BC1001_2472, BC1001_2961, BC1001_4306.
  Glutathione + L-Amino acid => (5-L-Glutamyl)-L-amino acid + Cys-Gly. Glutathione + L-Amino acid <=> Cys-Gly + (5-L-Glutamyl)-L-amino acid (R01262, EC 2.3.2.2). Catalysed by gamma-glutamyltranspeptidase / glutathione hydrolase: BC1001_2472, BC1001_2961, BC1001_4306.
  R-S-Glutathione => R-S-Cysteinylglycine + L-Glutamate. R-S-Glutathione + H2O <=> R-S-Cysteinylglycine + L-Glutamate (R03916, EC 2.3.2.2). Catalysed by gamma-glutamyltranspeptidase / glutathione hydrolase: BC1001_2472, BC1001_2961, BC1001_4306.
  Glutathione <=> Cys-Gly + 5-Oxoproline (R11861, EC 4.3.2.7). Catalysed by glutathione-specific gamma-glutamylcyclotransferase: BC1001_2977.

Modules complete in this genome:
  Glutathione biosynthesis, glutamate => glutathione (M00118)
